Glyoxylate and dicarboxylate metabolism in Enterococcus faecium E1861
Subsystem of AGORA2 Enterococcus faecium E1861, a genome-scale metabolic model of Enterococcus faecium E1861, version 2.01. It holds 3 reactions and 2 genes.

1. lacaldehyde reductase (S-propane-1,2-diol forming), EC 1.1.1.77
   H+ + (S)-lactaldehyde + NADH <-> (S)-propane-1,2-diol + NAD+  (cytosol)
   Genes: OK5_RS13630

2. tartronate semialdehyde reductase irreversible
   2-Hydroxy-3-oxopropanoate + H+ + NADH -> D-glycerate + NAD+  (cytosol)
   Genes: OK5_RS17265

3. tartronate semialdehyde reductase, NADP, EC 1.1.1.60
   2-Hydroxy-3-oxopropanoate + H+ + NADPH <-> D-glycerate + NADP+  (cytosol)
   Genes: OK5_RS17265